Reactions with no subsystem in an organism or community that the file does not name (part 4 of 8)
Subsystem of Model Exported from COBRA Toolbox (pwendering/COMMIT), a genome-scale metabolic model of an organism or community that the file does not name. It holds 1652 reactions and 795 genes.

- 2 H+ + H2O + N-Formimidoyl-L-glutamate → N-Formyl-L-glutamate + Ammonium in the cytosol. MNXR99617_c, encoded by Soil748|Soil748.peg.2136.
- N-Formyl-L-glutamate + H2O ⇌ Formate + L-Glutamate in the cytosol. MNXR101945_c, encoded by Soil748|Soil748.peg.2135.
- H2O + Formamidopyrimidine nucleoside triphosphate ⇌ H+ + 2 5 Diaminopyrimidine nucleoside triphosphate + Formate in the cytosol. MNXR138945_c, encoded by Soil748|Soil748.peg.1012 or Soil748|Soil748.peg.1546.
- 2 5 Diaminopyrimidine nucleoside triphosphate ⇌ 2 5 Diamino 6 5 triphosphoryl 3 4 trihydroxy 2 oxopentyl amino 4 oxopyrimidine in the cytosol. MNXR105383_c, encoded by Soil748|Soil748.peg.1546 or Soil748|Soil748.peg.1012.
- 2 5 Diamino 6 5 triphosphoryl 3 4 trihydroxy 2 oxopentyl amino 4 oxopyrimidine → H2O + 7 8 Dihydroneopterin 3 triphosphate in the cytosol. MNXR105370_c, encoded by Soil748|Soil748.peg.1012 or Soil748|Soil748.peg.1546.
- 3 H2O + 7 8 Dihydroneopterin 3 triphosphate ⇌ Dihydroneopterin + 3 Phosphate in the cytosol. MNXR139295_c, encoded by Soil748|Soil748.peg.2801.
- Dihydroneopterin → 2 Amino 4 hydroxy 6 hydroxymethyl 7 8 dihydropteridine C7H9N5O2 + Glycolaldehyde in the cytosol. MNXR138235_c, encoded by Soil748|Soil748.peg.1015.
- 2 Amino 4 hydroxy 6 hydroxymethyl 7 8 dihydropteridine C7H9N5O2 + ATP → H+ + AMP + 2 Amino 4 hydroxy 6 hydroxymethyl 7 8 dihydropteridine diphosphate C7H8N5O8P2 in the cytosol. MNXR138523_c, encoded by Soil748|Soil748.peg.1015.
- 4-Aminobenzoate + 2 Amino 4 hydroxy 6 hydroxymethyl 7 8 dihydropteridine diphosphate C7H8N5O8P2 → Diphosphate + Dihydropteroate in the cytosol. MNXR138353_c, encoded by Soil748|Soil748.peg.1014 or Soil748|Soil748.peg.732.
- 4-Aminobenzoate + 6 hydroxymethyl dihydropterin ⇌ H2O + Dihydropteroate in the cytosol. MNXR139168_c, encoded by Soil748|Soil748.peg.1014.
- ATP + 6 hydroxymethyl dihydropterin ⇌ H+ + AMP + 2 Amino 4 hydroxy 6 hydroxymethyl 7 8 dihydropteridine diphosphate C7H8N5O8P2 in the cytosol. MNXR141999_c, encoded by Soil748|Soil748.peg.1015.
- H2O + Glycolaldehyde + Nicotinamide adenine dinucleotide → 2 H+ + Nicotinamide adenine dinucleotide - reduced + Glycolate in the cytosol. MNXR100060_c, encoded by Soil748|Soil748.peg.231.
- Glycolate + O2 → Hydrogen peroxide + Glyoxylate in the cytosol. MNXR100338_c, encoded by Soil748|Soil748.peg.1660 or Soil748|Soil748.peg.2604 or (Soil748|Soil748.peg.1661 and Soil748|Soil748.peg.1662) or (Soil748|Soil748.peg.1660 and Soil748|Soil748.peg.1661 and Soil748|Soil748.peg.1662).
- H2O + Glyoxylate + Nicotinamide adenine dinucleotide → 2 H+ + Nicotinamide adenine dinucleotide - reduced + Oxalate in the cytosol. MNXR100304_c, encoded by Soil748|Soil748.peg.231.
- H+ + Oxalate → CO2 + Formate in the cytosol. MNXR102233_c, no gene assigned.
- ATP + Formate + Tetrahydrofolate ⇌ 10-Formyltetrahydrofolate + ADP + Phosphate in the cytosol. MNXR139016_c, encoded by Soil748|Soil748.peg.3337.
- 10-Formyltetrahydrofolate + N1-(5-Phospho-D-ribosyl)glycinamide ⇌ H+ + N2-Formyl-N1-(5-phospho-D-ribosyl)glycinamide + 5,6,7,8-Tetrahydrofolate in the cytosol. MNXR99623_c, encoded by Soil748|Soil748.peg.153.
- H2O + ATP + L-Glutamine + N2-Formyl-N1-(5-phospho-D-ribosyl)glycinamide → H+ + 2-(Formamido)-N1-(5-phospho-D-ribosyl)acetamidine + ADP + L-Glutamate + Phosphate in the cytosol. MNXR138721_c, encoded by Soil748|Soil748.peg.2185 or (Soil748|Soil748.peg.2186 and Soil748|Soil748.peg.2187).
- ATP + 2-(Formamido)-N1-(5-phospho-D-ribosyl)acetamidine → 2 H+ + 5-amino-1-(5-phospho-D-ribosyl)imidazole + ADP + Phosphate in the cytosol. MNXR138720_c, encoded by Soil748|Soil748.peg.2202.
- CO2 + 5-amino-1-(5-phospho-D-ribosyl)imidazole ⇌ H+ + 5-amino-1-(5-phospho-D-ribosyl)imidazole-4-carboxylate in the cytosol. MNXR95646_c, encoded by (Soil748|Soil748.peg.258 and Soil748|Soil748.peg.259) or (Soil748|Soil748.peg.258 and Soil748|Soil748.peg.316).
- ATP + L-Aspartate + 5-amino-1-(5-phospho-D-ribosyl)imidazole-4-carboxylate → H+ + (S)-2-[5-Amino-1-(5-phospho-D-ribosyl)imidazole-4-carboxamido]succinate + ADP + Phosphate in the cytosol. MNXR108987_c, encoded by Soil748|Soil748.peg.2182.
- H+ + 5-amino-1-(5-phospho-D-ribosyl)imidazole-4-carboxylate → CO2 + AIR in the cytosol. MNXR108735_c, encoded by (Soil748|Soil748.peg.259 and Soil748|Soil748.peg.258) or Soil748|Soil748.peg.258 or Soil748|Soil748.peg.259.
- ATP + AIR + Bicarbonate → H+ + 5-amino-1-(5-phospho-D-ribosyl)imidazole-4-carboxylate + ADP + Phosphate in the cytosol. MNXR134814_c, encoded by Soil748|Soil748.peg.258 and Soil748|Soil748.peg.259.
- ATP + L-Aspartate + 5-amino-1-(5-phospho-D-ribosyl)imidazole-4-carboxylate → H+ + ADP + Phosphate + SAICAR in the cytosol. MNXR103158_c, encoded by Soil748|Soil748.peg.2182.
- SAICAR ⇌ H+ + 5-Amino-1-(5-Phospho-D-ribosyl)imidazole-4-carboxamide + Fumarate in the cytosol. MNXR95494_c, encoded by Soil748|Soil748.peg.653.
- N(omega)-(L-Arginino)succinate ⇌ L-Arginine + Fumarate in the cytosol. MNXR138059_c, encoded by Soil748|Soil748.peg.1418 or Soil748|Soil748.peg.2310.
- Cyanophycin (multi-Larginyl-poli [L--aspartic acid]) polimer (n) + 2 ATP + L-Aspartate + L-Arginine → 2 H+ + Cyanophycin (multi-Larginyl-poli [L--aspartic acid]) polimer (n+2) + 2 ADP + 2 Phosphate in the cytosol. MNXR96981_c, encoded by Soil748|Soil748.peg.3123.
- Cyanophycin (multi-Larginyl-poli [L--aspartic acid]) polimer (n+2) + 2 H2O → Cyanophycin (multi-Larginyl-poli [L--aspartic acid]) polimer (n) + L-Aspartate + L-Arginine in the cytosol. MNXR96980_c, encoded by Soil748|Soil748.peg.3122.
- L-Citrulline + ATP + L-Aspartate → H+ + Diphosphate + AMP + N(omega)-(L-Arginino)succinate in the cytosol. MNXR138060_c, encoded by Soil748|Soil748.peg.1418.
- H2O + ATP + L-Glutamine + L-Aspartate → H+ + Diphosphate + AMP + L-Asparagine + L-Glutamate in the cytosol. MNXR96059_c, encoded by Soil748|Soil748.peg.1800.
- N2-Acetyl-L-ornithine + L-Glutamate ⇌ N-Acetyl-L-glutamate + Ornithine in the cytosol. MNXR102221_c, encoded by Soil748|Soil748.peg.2315 or Soil748|Soil748.peg.2679.
- Carbamoyl phosphate + Ornithine ⇌ H+ + L-Citrulline + Phosphate in the cytosol. MNXR102137_c, encoded by Soil748|Soil748.peg.2312.
- L-Citrulline + ATP + L-Aspartate → H+ + Diphosphate + AMP + L Argininosuccinate in the cytosol. MNXR95949_c, encoded by Soil748|Soil748.peg.1418.
- L Argininosuccinate ⇌ L-Arginine + Fumarate in the cytosol. MNXR95948_c, encoded by Soil748|Soil748.peg.2310.
- L-Aspartate + Fumarate → H+ + Succinate + Iminoaspartate in the cytosol. MNXR96093_c, encoded by Soil748|Soil748.peg.1024.
- Benzylsuccinate + Succinyl-CoA ⇌ Succinate + Benzylsuccinyl-CoA in the cytosol. MNXR138153_c, no gene assigned.
- 4 H+ + Benzoate + Succinyl-CoA ⇌ Benzoyl-CoA + Succinate in the cytosol. MNXR104614_c, encoded by Soil748|Soil748.peg.2905.
- 4-Hydroxybenzoate + Succinyl-CoA ⇌ Succinate + 4 hydroxybenoyl CoA C28H36N7O18P3S in the cytosol. MNXR104615_c, encoded by Soil748|Soil748.peg.2905.
- Coenzyme A + Succinate + ATP ⇌ ADP + Phosphate + Succinyl-CoA in the cytosol. MNXR104635_c, encoded by Soil748|Soil748.peg.181 or (Soil748|Soil748.peg.147 and Soil748|Soil748.peg.148).
- 3-Oxoadipate + Succinyl-CoA → 3-Oxoadipyl-CoA + Succinate in the cytosol. MNXR94940_c, no gene assigned.
- Coenzyme A + 3-Oxoadipyl-CoA → Acetyl-CoA + Succinyl-CoA in the cytosol. MNXR94967_c, encoded by Soil748|Soil748.peg.3672.
- H2O + 2-Oxoglutarate + Acetyl-CoA ⇌ H+ + Coenzyme A + (2R)-homocitrate in the cytosol. MNXR106445_c, encoded by Soil748|Soil748.peg.1414.
- (2R)-homocitrate → H2O + cis-homoaconitate in the cytosol. MNXR108174_c, encoded by Soil748|Soil748.peg.1433.
- (1R,2S)-homoisocitrate ⇌ H2O + cis-homoaconitate in the cytosol. MNXR100552_c, encoded by Soil748|Soil748.peg.1433.
- (2R)-homocitrate ⇌ (1R,2S)-homoisocitrate in the cytosol. MNXR113132_c, encoded by Soil748|Soil748.peg.1433.
- Nicotinamide adenine dinucleotide + (1R,2S)-homoisocitrate → Nicotinamide adenine dinucleotide - reduced + CO2 + 2-oxoadipate in the cytosol. MNXR107239_c, encoded by Soil748|Soil748.peg.1412.
- Coenzyme A + 2-oxoadipate + Nicotinamide adenine dinucleotide → Nicotinamide adenine dinucleotide - reduced + CO2 + Glutaryl-CoA in the cytosol. MNXR94818_c, encoded by Soil748|Soil748.peg.2582 or Soil748|Soil748.peg.235 or Soil748|Soil748.peg.1823 or Soil748|Soil748.peg.1822.
- Nicotinamide adenine dinucleotide + (1R,2S)-homoisocitrate → H+ + Nicotinamide adenine dinucleotide - reduced + oxalo-glutarate in the cytosol. MNXR138517_c, encoded by Soil748|Soil748.peg.1412.
- oxalo-glutarate → CO2 + 2-oxoadipate in the cytosol. MNXR102234_c, encoded by Soil748|Soil748.peg.1412.
- Coenzyme A + Malonate semialdehyde + Nicotinamide adenine dinucleotide phosphate ⇌ CO2 + Acetyl-CoA + Nicotinamide adenine dinucleotide phosphate - reduced in the cytosol. MNXR106650_c, encoded by Soil748|Soil748.peg.727.
- H+ + Coenzyme A + 2 an N10-formyldihydrofolate ⇌ 2-Oxoglutarate + Acetyl-CoA in the cytosol. MNXR95653_c, encoded by Soil748|Soil748.peg.1414.
- 2-Oxoglutarate + Ornithine → L-Glutamate 5-semialdehyde + L-Glutamate in the cytosol. MNXR102220_c, encoded by Soil748|Soil748.peg.2788.
- 2-Oxoglutarate + L-Phenylalanine ⇌ L-Glutamate + Phenylpyruvate in the cytosol. MNXR138701_c, no gene assigned.
- 2-Oxoglutarate + L-Tryptophan ⇌ Indolepyruvate C11H8NO3 + L-Glutamate in the cytosol. MNXR104947_c, encoded by Soil748|Soil748.peg.932.
- Pyruvate + L-Tryptophan ⇌ Indolepyruvate C11H8NO3 + L-Alanine in the cytosol. MNXR113546_c, encoded by Soil748|Soil748.peg.671 or Soil748|Soil748.peg.2336.
- L-Alanine + Reduced glutathione → 5 L Glutamyl L alanine C8H13N2O5 + Cys-Gly in the cytosol. MNXR100451_c, encoded by Soil748|Soil748.peg.936.
- 5 L Glutamyl L alanine C8H13N2O5 → L-Alanine + 5-Oxoproline in the cytosol. MNXR100127_c, no gene assigned.
- ATP + L-Alanine + UDP MurNAc → H+ + ADP + Phosphate + UDP-N-acetylmuramoyl-L-alanine in the cytosol. MNXR141984_c, encoded by Soil748|Soil748.peg.1719.
- Putrescine + Pyruvate ⇌ L-Alanine + 4-Aminobutanal in the cytosol. MNXR111941_c, encoded by Soil748|Soil748.peg.1519.
- L-Valine + Pyruvate ⇌ 3-Methyl-2-oxobutanoate + L-Alanine in the cytosol. MNXR105217_c, encoded by Soil748|Soil748.peg.764.
- Coenzyme A + 3-Methyl-2-oxobutanoate + Nicotinamide adenine dinucleotide → Nicotinamide adenine dinucleotide - reduced + CO2 + Isobutyryl-CoA in the cytosol. MNXR102173_c, encoded by Soil748|Soil748.peg.1823.
- Isobutyryl-CoA + an [apo BCAA dehydrogenase E2 protein] N6-dihydrolipoyl-L-lysine ⇌ BCAA-dehydrogenase-2MP-DH-lipoyl + Coenzyme A in the cytosol. MNXR115069_c, encoded by Soil748|Soil748.peg.1822.
- H+ + 3-Methyl-2-oxobutanoate + an [apo BCAA dehydrogenase E2 protein] N6-lipoyl-L-lysine ⇌ BCAA-dehydrogenase-2MP-DH-lipoyl + CO2 in the cytosol. MNXR114962_c, encoded by Soil748|Soil748.peg.674 or Soil748|Soil748.peg.675.
- H+ + Flavin adenine dinucleotide oxidized + Isobutyryl-CoA → Flavin adenine dinucleotide reduced + 2-Methylprop-2-enoyl-CoA in the cytosol. MNXR95319_c, encoded by Soil748|Soil748.peg.244.
- L-Valine + H2O + Nicotinamide adenine dinucleotide ⇌ H+ + Nicotinamide adenine dinucleotide - reduced + Ammonium + 3-Methyl-2-oxobutanoate in the cytosol. MNXR105183_c, encoded by Soil748|Soil748.peg.2209.
- L-Valine + 2-Oxoglutarate ⇌ 3-Methyl-2-oxobutanoate + L-Glutamate in the cytosol. MNXR96230_c, encoded by Soil748|Soil748.peg.1413 or Soil748|Soil748.peg.2927.
- H2O + 3-Methyl-2-oxobutanoate + 5 10 Methylenetetrahydrofolate ⇌ 2-Dehydropantoate + Tetrahydrofolate in the cytosol. MNXR141870_c, encoded by Soil748|Soil748.peg.2344.
- S Aminomethyldihydrolipoylprotein CH6NS2X + Tetrahydrofolate → Ammonium + 5 10 Methylenetetrahydrofolate + Dihydrolipolprotein H2S2X in the cytosol. MNXR142211_c, encoded by Soil748|Soil748.peg.1827 and Soil748|Soil748.peg.2998.
- Nicotinamide adenine dinucleotide + Dihydrolipolprotein H2S2X → H+ + Nicotinamide adenine dinucleotide - reduced + Lipoylprotein S2X in the cytosol. MNXR100069_c, encoded by Soil748|Soil748.peg.235 and Soil748|Soil748.peg.2642.
- H+ + Glycine + Lipoylprotein S2X → CO2 + S Aminomethyldihydrolipoylprotein CH6NS2X in the cytosol. MNXR100067_c, encoded by Soil748|Soil748.peg.3003.
- 5,6,7,8-Tetrahydrofolate + S Aminomethyldihydrolipoylprotein CH6NS2X → Ammonium + 5,10-Methylenetetrahydrofolate + Dihydrolipolprotein H2S2X in the cytosol. MNXR100068_c, encoded by Soil748|Soil748.peg.1827.
- 5,10-Methylenetetrahydrofolate + Nicotinamide adenine dinucleotide phosphate ⇌ 5,10-Methenyltetrahydrofolate + Nicotinamide adenine dinucleotide phosphate - reduced in the cytosol. MNXR101749_c, encoded by Soil748|Soil748.peg.183 or Soil748|Soil748.peg.3337.
- H2O + 5,10-Methenyltetrahydrofolate ⇌ H+ + 10-Formyltetrahydrofolate in the cytosol. MNXR101748_c, encoded by Soil748|Soil748.peg.183 or Soil748|Soil748.peg.3337.
- H2O + 10-Formyltetrahydrofolate → H+ + Formate + Tetrahydrofolate in the cytosol. MNXR139017_c, encoded by Soil748|Soil748.peg.1514.
- ATP + Formate + Tetrahydrofolate ⇌ ADP + Phosphate + a 10-formyltetrahydrofolate in the cytosol. MNXR140053_c, encoded by Soil748|Soil748.peg.3337.
- N1-(5-Phospho-D-ribosyl)glycinamide + a 10-formyltetrahydrofolate ⇌ H+ + N2-Formyl-N1-(5-phospho-D-ribosyl)glycinamide + Tetrahydrofolate in the cytosol. MNXR140063_c, encoded by Soil748|Soil748.peg.153.
- H2O + ATP + L-Glutamine + N2-Formyl-N1-(5-phospho-D-ribosyl)glycinamide → H+ + 5 Phosphoribosylformylglycinamidine + ADP + L-Glutamate + Phosphate in the cytosol. MNXR108904_c, encoded by Soil748|Soil748.peg.2187 and Soil748|Soil748.peg.2186 and Soil748|Soil748.peg.2185.
- 5 Phosphoribosylformylglycinamidine + ATP ⇌ H+ + AIR + ADP + Phosphate in the cytosol. MNXR108734_c, encoded by Soil748|Soil748.peg.2202.
- ATP + AIR + Bicarbonate → 2 H+ + N5-carboxyaminoimidazole ribonucleotide + ADP + Phosphate in the cytosol. MNXR111053_c, encoded by Soil748|Soil748.peg.258.
- N5-carboxyaminoimidazole ribonucleotide → 5-amino-1-(5-phospho-D-ribosyl)imidazole-4-carboxylate in the cytosol. MNXR95645_c, encoded by Soil748|Soil748.peg.259.
- 2-Oxoglutarate + L-Tyrosine ⇌ 3-(4-Hydroxyphenyl)pyruvate + L-Glutamate in the cytosol. MNXR105000_c, encoded by Soil748|Soil748.peg.726 or Soil748|Soil748.peg.754 or Soil748|Soil748.peg.1499 or Soil748|Soil748.peg.2502 or (Soil748|Soil748.peg.2336 and Soil748|Soil748.peg.671).
- 3-(4-Hydroxyphenyl)pyruvate + O2 → CO2 + Homogentisate C8H7O4 in the cytosol. MNXR94843_c, encoded by Soil748|Soil748.peg.484.
- Homogentisate C8H7O4 + O2 → H+ + 4 Maleylacetoacetate C8H6O6 in the cytosol. MNXR100628_c, encoded by Soil748|Soil748.peg.489.
- 4 Maleylacetoacetate C8H6O6 → 4 Fumarylacetoacetate C8H6O6 in the cytosol. MNXR101325_c, no gene assigned.
- H2O + 4 Fumarylacetoacetate C8H6O6 → H+ + Acetoacetate + Fumarate in the cytosol. MNXR99706_c, encoded by Soil748|Soil748.peg.487.
- Toluene + Fumarate ⇌ Benzylsuccinate in the cytosol. MNXR96369_c, no gene assigned.
- Benzylsuccinate + Succinyl-CoA ⇌ Succinate + (R)-benzylsuccinyl-CoA in the cytosol. MNXR96368_c, encoded by Soil748|Soil748.peg.163.
- Ubiquinone-8 + Succinate ⇌ Ubiquinol-8 + Fumarate in the cytosol. MNXR99641_c, encoded by Soil748|Soil748.peg.210 or (Soil748|Soil748.peg.2307 and Soil748|Soil748.peg.211 and Soil748|Soil748.peg.212) or Soil748|Soil748.peg.209 or (Soil748|Soil748.peg.2306 and Soil748|Soil748.peg.210) or Soil748|Soil748.peg.2307.
- Menaquinol 8 + Fumarate → Succinate + Menaquinone 8 in the cytosol. MNXR99637_c, encoded by (Soil748|Soil748.peg.209 and Soil748|Soil748.peg.210 and Soil748|Soil748.peg.211 and Soil748|Soil748.peg.212) or (Soil748|Soil748.peg.210 and Soil748|Soil748.peg.211 and Soil748|Soil748.peg.212 and Soil748|Soil748.peg.2306) or (Soil748|Soil748.peg.210 and Soil748|Soil748.peg.211 and Soil748|Soil748.peg.212 and Soil748|Soil748.peg.2307).
- methanethiol + O-Succinyl-L-homoserine ⇌ H+ + Succinate + L-Methionine in the cytosol. O-succinylhomoserine lyase (methanethiol), encoded by Soil748|Soil748.peg.1441.
- O-Succinyl-L-homoserine + Hydrogen sulfide ⇌ H+ + Succinate + L-Homocysteine in the cytosol. MNXR138828_c, encoded by Soil748|Soil748.peg.1441.
- 5-Methyltetrahydrofolate + L-Homocysteine → H+ + L-Methionine + 5,6,7,8-Tetrahydrofolate in the cytosol. MNXR138591_c, encoded by Soil748|Soil748.peg.3077.
- Hydrogen peroxide + L-Methionine → H2O + L-methionine-R-sulfoxide in the cytosol. MNXR138590_c, spontaneous (no gene).
- H2O + L-Methionine → 2 Ammonium + 2-Oxobutanoate + methanethiol in the cytosol. MNXR101474_c, encoded by Soil748|Soil748.peg.18 or Soil748|Soil748.peg.2367.
- Glycine + 5,6,7,8-Tetrahydrofolate + Nicotinamide adenine dinucleotide → Nicotinamide adenine dinucleotide - reduced + CO2 + Ammonium + 5,10-Methylenetetrahydrofolate in the cytosol. MNXR100330_c, encoded by Soil748|Soil748.peg.2998 or Soil748|Soil748.peg.3003.
- 5,10-Methylenetetrahydrofolate + Nicotinamide adenine dinucleotide → Nicotinamide adenine dinucleotide - reduced + 5,10-Methenyltetrahydrofolate in the cytosol. MNXR101750_c, encoded by Soil748|Soil748.peg.183.
- Nicotinamide adenine dinucleotide phosphate + 5 10 Methylenetetrahydrofolate ⇌ 5,10-Methenyltetrahydrofolate + Nicotinamide adenine dinucleotide phosphate - reduced in the cytosol. MNXR141865_c, encoded by Soil748|Soil748.peg.183 and Soil748|Soil748.peg.183.
- Nicotinamide adenine dinucleotide phosphate + a 5,10-methylenetetrahydrofolate ⇌ 5,10-Methenyltetrahydrofolate + Nicotinamide adenine dinucleotide phosphate - reduced in the cytosol. MNXR140119_c, encoded by Soil748|Soil748.peg.183.
- H2O + 5,10-Methenyltetrahydrofolate ⇌ H+ + a 10-formyltetrahydrofolate in the cytosol. MNXR140117_c, encoded by Soil748|Soil748.peg.183.
- H2O + a 10-formyltetrahydrofolate → H+ + Formate + Tetrahydrofolate in the cytosol. MNXR140056_c, encoded by Soil748|Soil748.peg.1514.
- Formate + Nicotinamide adenine dinucleotide phosphate ⇌ CO2 + Nicotinamide adenine dinucleotide phosphate - reduced in the cytosol. MNXR106403_c, encoded by Soil748|Soil748.peg.3630.
- H+ + Menaquinone + Formate → CO2 + Menaquinol in the cytosol. MNXR115885_c, encoded by Soil748|Soil748.peg.986.
- Nitrate + Menaquinol → Nitrite + Menaquinone + H2O in the cytosol. MNXR123174_c, encoded by Soil748|Soil748.peg.3515 or Soil748|Soil748.peg.3516 or Soil748|Soil748.peg.3518.
- H+ + Nicotinamide adenine dinucleotide - reduced + Menaquinone → Menaquinol + Nicotinamide adenine dinucleotide in the cytosol. MNXR123387_c, encoded by Soil748|Soil748.peg.1266.
- Thiosulfate + Menaquinol → H+ + 3 Sulfite + Menaquinone + hydrogen sulfide in the cytosol. MNXR113515_c, encoded by Soil748|Soil748.peg.987.
- L-Serine + hydrogen sulfide ⇌ H2O + L-Cysteine in the cytosol. MNXR96986_c, encoded by Soil748|Soil748.peg.11 or Soil748|Soil748.peg.718.
- ATP + D-4'-Phosphopantothenate + L-Cysteine → H+ + Diphosphate + AMP + N-((R)-4-Phosphopantothenoyl)-L-cysteine in the cytosol. MNXR103120_c, encoded by Soil748|Soil748.peg.3724.
- L-Cysteine + O-Succinyl-L-homoserine → H+ + Succinate + L-Cystathionine in the cytosol. MNXR104380_c, encoded by Soil748|Soil748.peg.18 and Soil748|Soil748.peg.2367.
- Succinate + Propanoyl-CoA ⇌ Propionate + Succinyl-CoA in the cytosol. MNXR123152_c, encoded by Soil748|Soil748.peg.2905.
- Coenzyme A + ATP + Propionate ⇌ ADP + Propanoyl-CoA + Phosphate in the cytosol. MNXR106752_c, encoded by Soil748|Soil748.peg.2844 or Soil748|Soil748.peg.793 or Soil748|Soil748.peg.886 or Soil748|Soil748.peg.823.
- Propanoyl-CoA + Phosphate → Coenzyme A + Propanoyl phosphate in the cytosol. MNXR102416_c, no gene assigned.
- Propanoyl phosphate + ADP ⇌ Propionate (n-C3:0) + ATP in the cytosol. MNXR95897_c, encoded by Soil748|Soil748.peg.3039.
- Coenzyme A + Propionate (n-C3:0) + ATP → Diphosphate + AMP + Propanoyl-CoA in the cytosol. MNXR95222_c, encoded by Soil748|Soil748.peg.2844 or Soil748|Soil748.peg.793 or Soil748|Soil748.peg.823 or Soil748|Soil748.peg.886.
- Coenzyme A + 3 Oxo 2 methylpropanoate + Nicotinamide adenine dinucleotide ⇌ Nicotinamide adenine dinucleotide - reduced + CO2 + Propanoyl-CoA in the cytosol. MNXR101662_c, encoded by Soil748|Soil748.peg.727.
- O2 + Propanoyl-CoA → Hydrogen peroxide + Acrylyl CoA in the cytosol. MNXR119750_c, encoded by Soil748|Soil748.peg.2886 or Soil748|Soil748.peg.3691.
- 3 Hydroxypropanoyl CoA ⇌ H2O + Acrylyl CoA in the cytosol. MNXR100691_c, encoded by Soil748|Soil748.peg.1164 or Soil748|Soil748.peg.426 or Soil748|Soil748.peg.3132 or Soil748|Soil748.peg.1947 or Soil748|Soil748.peg.1230.
- H+ + Nicotinamide adenine dinucleotide phosphate - reduced + Acrylyl CoA → Nicotinamide adenine dinucleotide phosphate + Propanoyl-CoA in the cytosol. MNXR102415_c, encoded by Soil748|Soil748.peg.886.
- ATP + Propionate ⇌ Propanoyl phosphate + ADP in the cytosol. MNXR106946_c, encoded by Soil748|Soil748.peg.3039.
- Coenzyme A + ATP + Propionate → Diphosphate + AMP + Propanoyl-CoA in the cytosol. MNXR106753_c, encoded by Soil748|Soil748.peg.793 or Soil748|Soil748.peg.886 or Soil748|Soil748.peg.2844.
- L-Homoserine + Succinyl-CoA → Coenzyme A + O-Succinyl-L-homoserine in the cytosol. MNXR100741_c, no gene assigned.
- H2O + O-Succinyl-L-homoserine → H+ + Ammonium + 2-Oxobutanoate + Succinate in the cytosol. MNXR104384_c, encoded by Soil748|Soil748.peg.18 and Soil748|Soil748.peg.2367.
- Succinate + ETR-Quinones → Fumarate + ETR-Quinols in the cytosol. MNXR119044_c, encoded by Soil748|Soil748.peg.210.
- 2-Demethylmenaquinol 8 + Fumarate → 2-Demethylmenaquinone 8 + Succinate in the cytosol. MNXR99639_c, encoded by (Soil748|Soil748.peg.209 and Soil748|Soil748.peg.210 and Soil748|Soil748.peg.211 and Soil748|Soil748.peg.212) or (Soil748|Soil748.peg.210 and Soil748|Soil748.peg.211 and Soil748|Soil748.peg.212 and Soil748|Soil748.peg.2306) or (Soil748|Soil748.peg.210 and Soil748|Soil748.peg.211 and Soil748|Soil748.peg.212 and Soil748|Soil748.peg.2307).
- 2-Demethylmenaquinone 8 + Glycolate → 2-Demethylmenaquinol 8 + Glyoxylate in the cytosol. MNXR100341_c, encoded by Soil748|Soil748.peg.1660 or Soil748|Soil748.peg.1662 or Soil748|Soil748.peg.2604 or (Soil748|Soil748.peg.1661 and Soil748|Soil748.peg.1662) or (Soil748|Soil748.peg.1660 and Soil748|Soil748.peg.1661 and Soil748|Soil748.peg.1662).
- L-Serine + Glyoxylate ⇌ Glycine + Hydroxypyruvate in the cytosol. MNXR104361_c, encoded by Soil748|Soil748.peg.3596.
- Glycine + ATP + 5-Phospho-beta-D-ribosylamine → H+ + N1-(5-Phospho-D-ribosyl)glycinamide + ADP + Phosphate in the cytosol. MNXR103139_c, encoded by Soil748|Soil748.peg.2180.
- 10-Formyltetrahydrofolate + N1-(5-Phospho-D-ribosyl)glycinamide ⇌ H+ + N2-Formyl-N1-(5-phospho-D-ribosyl)glycinamide + Tetrahydrofolate in the cytosol. MNXR139268_c, encoded by Soil748|Soil748.peg.153.
- H2O + ATP + L-Glutamine + N2-Formyl-N1-(5-phospho-D-ribosyl)glycinamide → H+ + 2-(formamido)-N1-(5-phospho-beta-D-ribosyl)acetamidine + ADP + 2 L-Glutamate + Phosphate in the cytosol. MNXR139278_c, encoded by Soil748|Soil748.peg.2186 or Soil748|Soil748.peg.2187.
- ATP + 2-(formamido)-N1-(5-phospho-beta-D-ribosyl)acetamidine → H+ + AIR + ADP + Phosphate in the cytosol. MNXR139261_c, encoded by Soil748|Soil748.peg.153 or Soil748|Soil748.peg.2202.
- ATP + L-Glutamate + Tetrahydrofolate ⇌ H+ + ADP + Phosphate + THF L glutamate in the cytosol. MNXR139015_c, encoded by Soil748|Soil748.peg.2594 and Soil748|Soil748.peg.2594.
- ATP + 5,6,7,8-Tetrahydrofolate + 2 L-Glutamate ⇌ ADP + Phosphate + THF L glutamate in the cytosol. MNXR139015_c, encoded by Soil748|Soil748.peg.2594.
- N-Succinyl-2-L-amino-6-oxoheptanedioate + L-Glutamate → N-Succinyl-LL-2,6-diaminoheptanedioate + 2-Oxoglutarate in the cytosol. MNXR104301_c, encoded by Soil748|Soil748.peg.1151.
- N-Succinyl-LL-2,6-diaminoheptanedioate + H2O → Succinate + LL-2,6-Diaminoheptanedioate in the cytosol. MNXR104300_c, encoded by Soil748|Soil748.peg.1156 or Soil748|Soil748.peg.2346 or Soil748|Soil748.peg.3092.
- Ubiquinone + Succinate → Ubiquinol + Fumarate in the cytosol. MNXR123892_c, encoded by Soil748|Soil748.peg.209 or Soil748|Soil748.peg.2307.
- Adenylosuccinate ⇌ AMP + Fumarate in the cytosol. MNXR140008_c, encoded by Soil748|Soil748.peg.653.
- Flavin adenine dinucleotide reduced + Fumarate → H+ + Succinate + Flavin adenine dinucleotide oxidized in the cytosol. MNXR99636_c, encoded by Soil748|Soil748.peg.212 or Soil748|Soil748.peg.211 or Soil748|Soil748.peg.2306 or (Soil748|Soil748.peg.209 and Soil748|Soil748.peg.2307) or Soil748|Soil748.peg.210.
- Succinate + Nicotinamide adenine dinucleotide ⇌ H+ + Nicotinamide adenine dinucleotide - reduced + Fumarate in the cytosol. MNXR106516_c, encoded by Soil748|Soil748.peg.210.
- (S)-malate ⇌ H2O + Fumarate in the cytosol. MNXR99705_c, encoded by Soil748|Soil748.peg.33 or Soil748|Soil748.peg.1104.
- L-Aspartate ⇌ 2 Ammonium + Fumarate in the cytosol. MNXR96099_c, encoded by Soil748|Soil748.peg.33.
- (S)-Dihydroorotate + Fumarate → Orotate + Succinate in the cytosol. MNXR97425_c, encoded by Soil748|Soil748.peg.3729.
- Menaquinone 6 + (S)-Dihydroorotate ⇌ Orotate + Menaquinol 6 in the cytosol. MNXR97419_c, no gene assigned.
- Diphosphate + Orotidine 5'-phosphate ⇌ Orotate + 5-Phospho-alpha-D-ribose 1-diphosphate in the cytosol. MNXR102231_c, encoded by Soil748|Soil748.peg.2157.
- Adenine + 5-Phospho-alpha-D-ribose 1-diphosphate → Diphosphate + AMP in the cytosol. MNXR95482_c, encoded by Soil748|Soil748.peg.2967.
- ATP + 5-Phospho-alpha-D-ribose 1-diphosphate → Diphosphate + 1-(5-Phosphoribosyl)-ATP in the cytosol. MNXR96132_c, encoded by Soil748|Soil748.peg.3248.
- 1-(5-Phosphoribosyl)-ATP + H2O → H+ + Diphosphate + 1-(5-Phosphoribosyl)-AMP in the cytosol. MNXR103155_c, encoded by Soil748|Soil748.peg.3249.
- 1-(5-Phosphoribosyl)-AMP + H2O → 1-(5-Phosphoribosyl)-5-[(5-phosphoribosylamino)methylideneamino]imidazole-4-carboxamide in the cytosol. MNXR103154_c, encoded by Soil748|Soil748.peg.3236.
- 1-(5-Phosphoribosyl)-5-[(5-phosphoribosylamino)methylideneamino]imidazole-4-carboxamide → 5-[(5-phospho-1-deoxyribulos-1-ylamino)methylideneamino]-1-(5-phosphoribosyl)imidazole-4-carboxamide in the cytosol. MNXR103169_c, encoded by Soil748|Soil748.peg.2332.
- 5-[(5-phospho-1-deoxyribulos-1-ylamino)methylideneamino]-1-(5-phosphoribosyl)imidazole-4-carboxamide + L-Glutamine → H+ + D-erythro-1-(Imidazol-4-yl)glycerol 3-phosphate + 5-Amino-1-(5-Phospho-D-ribosyl)imidazole-4-carboxamide + L-Glutamate in the cytosol. MNXR100811_c, encoded by Soil748|Soil748.peg.3243.
- D-erythro-1-(Imidazol-4-yl)glycerol 3-phosphate → 3-(Imidazol-4-yl)-2-oxopropyl phosphate + H2O in the cytosol. MNXR100813_c, encoded by Soil748|Soil748.peg.2335.
- L-Glutamine + 2 β-D-fructofuranose 6-phosphate ⇌ D-Glucosamine 6-phosphate + 2 L-Glutamate in the cytosol. MNXR100107_c, encoded by Soil748|Soil748.peg.34.
- D-Glucosamine 6-phosphate → D-Glucosamine 1-phosphate in the cytosol. MNXR102526_c, no gene assigned.
- H2O + D-Glucosamine 6-phosphate → Ammonium + D-Fructose 6-phosphate in the cytosol. MNXR138459_c, encoded by Soil748|Soil748.peg.1365.
- L-Glutamine + D-Fructose 6-phosphate → D-Glucosamine 6-phosphate + L-Glutamate in the cytosol. MNXR138476_c, encoded by Soil748|Soil748.peg.1365 or Soil748|Soil748.peg.34 or Soil748|Soil748.peg.580.
- D-Glucosamine 6-phosphate + a phosphorylated phosphoglucosamine mutase → glucosamine 1,6-diphosphate + a phosphoglucosamine mutase in the cytosol. MNXR120074_c, encoded by Soil748|Soil748.peg.1100.
- glucosamine 1,6-diphosphate + a phosphoglucosamine mutase → D-Glucosamine 1-phosphate + a phosphorylated phosphoglucosamine mutase in the cytosol. MNXR123389_c, encoded by Soil748|Soil748.peg.1100.
- 2-Oxoglutarate + Taurine ⇌ sulfoacetaldehyde + 2 L-Glutamate in the cytosol. MNXR107118_c, encoded by Soil748|Soil748.peg.728.
- Pyruvate + Taurine ⇌ L-Alanine + sulfoacetaldehyde in the cytosol. MNXR109738_c, encoded by Soil748|Soil748.peg.1519.
- 4-Aminobutanoate + Pyruvate ⇌ Succinic semialdehyde + L-Alanine in the cytosol. MNXR113544_c, encoded by Soil748|Soil748.peg.1519.
- Succinic semialdehyde + H2O + Nicotinamide adenine dinucleotide → 2 H+ + Nicotinamide adenine dinucleotide - reduced + Succinate in the cytosol. MNXR104540_c, encoded by Soil748|Soil748.peg.1528 or Soil748|Soil748.peg.59.
- Succinyl-CoA + (S)-malate ⇌ Malyl CoA + Succinate in the cytosol. MNXR106517_c, encoded by Soil748|Soil748.peg.163.
- Coenzyme A + ATP + (S)-malate ⇌ Malyl CoA + ADP + Phosphate in the cytosol. MNXR106887_c, encoded by Soil748|Soil748.peg.148 or Soil748|Soil748.peg.147.
- Malyl CoA + H2O → H+ + Coenzyme A + (S)-malate in the cytosol. MNXR113939_c, encoded by Soil748|Soil748.peg.1178.
- coenzyme M + coenzyme B + Fumarate ⇌ CoB-CoM heterodisulfide + Succinate in the cytosol. MNXR113981_c, encoded by Soil748|Soil748.peg.2307 or Soil748|Soil748.peg.210.
- Succinate + D-cystathionine ⇌ L-Cysteine + O-Succinyl-L-homoserine in the cytosol. MNXR107552_c, encoded by Soil748|Soil748.peg.18.
- H2O + L-Cysteine → H+ + Ammonium + Pyruvate + Hydrogen sulfide in the cytosol. MNXR96994_c, encoded by Soil748|Soil748.peg.1441.
- (S)-4-hydroxy-2-oxopentanoate ⇌ Pyruvate + Acetaldehyde in the cytosol. MNXR116061_c, encoded by Soil748|Soil748.peg.1760.
- H+ + Pyruvate + a [pyruvate dehydrogenase E2 protein] N6-lipoyl-L-lysine → CO2 + a [pyruvate dehydrogenase E2 protein] N6-S-acetyldihydrolipoyl-L-lysine in the cytosol. MNXR123105_c, encoded by Soil748|Soil748.peg.1822.
- Coenzyme A + a [pyruvate dehydrogenase E2 protein] N6-S-acetyldihydrolipoyl-L-lysine → a [pyruvate dehydrogenase E2 protein] N6-dihydrolipoyl-L-lysine + Acetyl-CoA in the cytosol. MNXR123104_c, encoded by Soil748|Soil748.peg.1822.
- a [pyruvate dehydrogenase E2 protein] N6-dihydrolipoyl-L-lysine + Nicotinamide adenine dinucleotide → H+ + Nicotinamide adenine dinucleotide - reduced + a [pyruvate dehydrogenase E2 protein] N6-lipoyl-L-lysine in the cytosol. MNXR123103_c, encoded by Soil748|Soil748.peg.1822 or Soil748|Soil748.peg.1823.
- Acetyl-CoA + Malonyl-CoA ⇌ Dodecanoyl ACP in the cytosol. R11671_c, encoded by Soil748|Soil748.peg.2663 or Soil748|Soil748.peg.3126 or Soil748|Soil748.peg.2940 or Soil748|Soil748.peg.3125 or Soil748|Soil748.peg.2384 or Soil748|Soil748.peg.2387 or Soil748|Soil748.peg.2385.
- H+ + 1-dodecanoyl-sn-glycerol 3-phosphate + Dodecanoyl ACP → 1,2-didodecanoyl-sn-glycerol 3-phosphate + Acyl carrier protein in the cytosol. MNXR135724_c, encoded by Soil748|Soil748.peg.67 or Soil748|Soil748.peg.2607 or Soil748|Soil748.peg.714 or Soil748|Soil748.peg.2984 or Soil748|Soil748.peg.1439 or Soil748|Soil748.peg.1877.
- Dodecanoyl ACP + Glycerol 3-phosphate → 1-dodecanoyl-sn-glycerol 3-phosphate + Acyl carrier protein in the cytosol. MNXR135825_c, encoded by Soil748|Soil748.peg.1605.
- Nicotinamide adenine dinucleotide phosphate + Dodecanoyl ACP ⇌ H+ + 2E Dodecenoyl acp + Nicotinamide adenine dinucleotide phosphate - reduced in the cytosol. MNXR109081_c, encoded by Soil748|Soil748.peg.2663 or Soil748|Soil748.peg.2921 or Soil748|Soil748.peg.3125.
- 2 H+ + Nicotinamide adenine dinucleotide - reduced + 2E Dodecenoyl acp → Dodecanoyl ACP + Nicotinamide adenine dinucleotide in the cytosol. MNXR109080_c, encoded by Soil748|Soil748.peg.3125.
- Pyruvate + L-Aspartate 4-semialdehyde → H+ + H2O + (2S,4S)-4-hydroxy-2,3,4,5-tetrahydrodipicolinate in the cytosol. MNXR113514_c, encoded by Soil748|Soil748.peg.2566.
- H+ + Pyruvate + O2 + Phosphate → CO2 + Hydrogen peroxide + Acetyl phosphate in the cytosol. MNXR106431_c, encoded by Soil748|Soil748.peg.1406.
- H+ + Nicotinamide adenine dinucleotide - reduced + Pyruvate → D-Lactate + Nicotinamide adenine dinucleotide in the cytosol. MNXR101037_c, encoded by Soil748|Soil748.peg.1410.
- D-Lactate + 2 Cytochromes-C-Oxidized → 2 H+ + Pyruvate + 4 Ferrocytochrome C in the cytosol. MNXR140040_c, encoded by Soil748|Soil748.peg.2604 or Soil748|Soil748.peg.1660.
- Ubiquinone + H2O + Pyruvate → CO2 + Ubiquinol + Acetate in the cytosol. MNXR116976_c, encoded by Soil748|Soil748.peg.1406.
- CO2 + ALCTT ⇌ 2 Pyruvate in the cytosol. MNXR106335_c, encoded by Soil748|Soil748.peg.1406 or Soil748|Soil748.peg.1407.
- 2 Ammonium + Chorismate ⇌ H2O + Pyruvate + 2 3 Hydroxyanthranilate in the cytosol. MNXR95844_c, encoded by Soil748|Soil748.peg.3231 or Soil748|Soil748.peg.3235 or Soil748|Soil748.peg.551.
- Pyruvate + 2 a nucleoside triphosphate ⇌ Phosphoenolpyruvate + NDP in the cytosol. MNXR107441_c, encoded by Soil748|Soil748.peg.3223.
- H+ + 2 GDP + Phosphoenolpyruvate → Pyruvate + GTP in the cytosol. MNXR100460_c, encoded by Soil748|Soil748.peg.3223.
- H+ + DADP + Phosphoenolpyruvate → Pyruvate + DATP in the cytosol. MNXR97145_c, encoded by Soil748|Soil748.peg.3223.
- DATP + DAMP ⇌ 2 DADP in the cytosol. MNXR95454_c, encoded by Soil748|Soil748.peg.1079.
- H+ + GMP + DATP ⇌ GDP + DADP in the cytosol. MNXR100145_c, encoded by Soil748|Soil748.peg.3726.
- H2O + DADP + an oxidized NrdH glutaredoxin-like protein ⇌ ADP + a reduced NrdH glutaredoxin-like protein in the cytosol. MNXR123415_c, encoded by Soil748|Soil748.peg.1622.
- UDP + a reduced NrdH glutaredoxin-like protein → H2O + DUDP + an oxidized NrdH glutaredoxin-like protein in the cytosol. MNXR123400_c, encoded by Soil748|Soil748.peg.1622.
- ATP + DUDP → DUTP + ADP in the cytosol. MNXR101938_c, encoded by Soil748|Soil748.peg.2589.
- H2O + DUTP → H+ + Diphosphate + DUMP in the cytosol. MNXR97822_c, encoded by Soil748|Soil748.peg.120 or Soil748|Soil748.peg.1924.
- H2O + DUMP → Deoxyuridine + Phosphate in the cytosol. MNXR102028_c, encoded by Soil748|Soil748.peg.2716.
- ATP + Deoxyuridine → H+ + DUMP + ADP in the cytosol. MNXR97817_c, encoded by Soil748|Soil748.peg.1917.
- 5,10-Methylenetetrahydrofolate + DUMP → DTMP + 7,8-Dihydrofolate in the cytosol. MNXR104889_c, encoded by Soil748|Soil748.peg.2567.
- DUMP + 5 10 Methylenetetrahydrofolate → DTMP + 7,8-Dihydrofolate in the cytosol. MNXR141921_c, encoded by Soil748|Soil748.peg.2567.
- DUMP + a 5,10-methylenetetrahydrofolate → DTMP + 2 an N10-formyldihydrofolate in the cytosol. MNXR141008_c, encoded by Soil748|Soil748.peg.2567.
- H+ + Nicotinamide adenine dinucleotide phosphate - reduced + 2 an N10-formyldihydrofolate ⇌ Nicotinamide adenine dinucleotide phosphate + Tetrahydrofolate in the cytosol. MNXR139012_c, encoded by Soil748|Soil748.peg.2568.
- Tetrahydrofolate + a [glycine-cleavage complex H protein] N6-aminomethyldihydrolipoyl-L-lysine ⇌ Ammonium + a [glycine-cleavage complex H protein] N6-dihydrolipoyl-L-lysine + a 5,10-methylenetetrahydrofolate in the cytosol. MNXR140065_c, encoded by Soil748|Soil748.peg.1827.
- Nicotinamide adenine dinucleotide + a [glycine-cleavage complex H protein] N6-dihydrolipoyl-L-lysine ⇌ H+ + Nicotinamide adenine dinucleotide - reduced + a [glycine-cleavage complex H protein] N6-lipoyl-L-lysine in the cytosol. MNXR122405_c, encoded by Soil748|Soil748.peg.1823.
- H+ + Glycine + a [glycine-cleavage complex H protein] N6-lipoyl-L-lysine ⇌ CO2 + a [glycine-cleavage complex H protein] N6-aminomethyldihydrolipoyl-L-lysine in the cytosol. MNXR115908_c, encoded by Soil748|Soil748.peg.3003.
- L-Serine + Tetrahydrofolate ⇌ H2O + Glycine + a 5,10-methylenetetrahydrofolate in the cytosol. MNXR140084_c, encoded by Soil748|Soil748.peg.1344.
- Glycine + Nicotinamide adenine dinucleotide + Tetrahydrofolate ⇌ Nicotinamide adenine dinucleotide - reduced + CO2 + 2 Ammonium + a 5,10-methylenetetrahydrofolate in the cytosol. MNXR140064_c, encoded by Soil748|Soil748.peg.1827 or Soil748|Soil748.peg.3003.
- H2O + 3-Methyl-2-oxobutanoate + a 5,10-methylenetetrahydrofolate ⇌ 2-Dehydropantoate + Tetrahydrofolate in the cytosol. MNXR139957_c, encoded by Soil748|Soil748.peg.2344.
- H+ + Nicotinamide adenine dinucleotide phosphate - reduced + 2-Dehydropantoate → Nicotinamide adenine dinucleotide phosphate + (R)-Pantoate in the cytosol. MNXR97779_c, encoded by Soil748|Soil748.peg.1408.
- Nicotinamide adenine dinucleotide phosphate + Pantoate ⇌ H+ + Nicotinamide adenine dinucleotide phosphate - reduced + 2-Dehydropantoate in the cytosol. MNXR141943_c, encoded by Soil748|Soil748.peg.1408.
- H+ + Nicotinamide adenine dinucleotide - reduced + a 5,10-methylenetetrahydrofolate → Nicotinamide adenine dinucleotide + a 5-methyltetrahydrofolate in the cytosol. MNXR114983_c, encoded by Soil748|Soil748.peg.1890.
- L-Homocysteine + a 5-methyltetrahydrofolate → L-Methionine + Tetrahydrofolate in the cytosol. MNXR140088_c, encoded by Soil748|Soil748.peg.3077.
- H+ + Glycine + Succinyl-CoA → Coenzyme A + CO2 + 5-Amino-4-oxopentanoate in the cytosol. MNXR95695_c, encoded by Soil748|Soil748.peg.3016.
- DUMP + ATP → DUDP + ADP in the cytosol. MNXR105160_c, encoded by Soil748|Soil748.peg.939.
- H2O + DGDP + an oxidized NrdH glutaredoxin-like protein ⇌ GDP + a reduced NrdH glutaredoxin-like protein in the cytosol. MNXR123416_c, encoded by Soil748|Soil748.peg.1622.
- ATP + DADP → DATP + ADP in the cytosol. MNXR101940_c, encoded by Soil748|Soil748.peg.2589.
- H+ + H2O + DATP → DITP + Ammonium in the cytosol. MNXR97174_c, spontaneous (no gene).
- DITP + H2O → H+ + Diphosphate + DIMP in the cytosol. MNXR102050_c, encoded by Soil748|Soil748.peg.2698.
- DIMP + H2O → Phosphate + Deoxyinosine in the cytosol. MNXR102031_c, no gene assigned.
- Phosphate + Deoxyinosine ⇌ Hypoxanthine + 2-deoxy-alpha-D-ribose 1-phosphate in the cytosol. MNXR103348_c, encoded by Soil748|Soil748.peg.234.
- H2O + Hypoxanthine + Nicotinamide adenine dinucleotide → H+ + Nicotinamide adenine dinucleotide - reduced + Xanthine in the cytosol. MNXR100747_c, encoded by Soil748|Soil748.peg.3685 or (Soil748|Soil748.peg.878 and Soil748|Soil748.peg.879).